EMBL GEMs Clostridium disporicum 2789STDY5834856: Membrane Lipid Metabolism
Organism: Clostridium disporicum 2789STDY5834856
33 reactions and 11 genes.
The model file names no subsystems; reactions are grouped by the subsystem or pathway that their identifiers have in BiGG, VMH, KEGG or MetaCyc, so a group may be only a fragment of its pathway.

1. Acyl-CoA dehydrogenase (butanoyl-CoA), EC 1.3.99.3
   Butanoyl-CoA + FAD <-> Crotonoyl-CoA + FADH2  (cytosol)

2. 3-hydroxyacyl-CoA dehydratase (3-hydroxybutanoyl-CoA), EC 4.2.1.55
   (S)-3-Hydroxybutanoyl-CoA <-> Crotonoyl-CoA + H2O  (cytosol)
   Genes: WP_055266603.1

3. Acyl-CoA dehydrogenase (octanoyl-CoA), EC 1.3.99.3
   FAD + Octanoyl-CoA (n-C8:0CoA) <-> FADH2 + Trans-Oct-2-enoyl-CoA  (cytosol)

4. 3-hydroxyacyl-CoA dehydratase (3-hydroxyoctanoyl-CoA), EC 4.2.1.74
   (S)-3-Hydroxyoctanoyl-CoA <-> H2O + Trans-Oct-2-enoyl-CoA  (cytosol)
   Genes: WP_055266603.1

5. Acyl-CoA dehydrogenase (tetradecanoyl-CoA), EC 1.3.99.3
   FAD + Tetradecanoyl-CoA (n-C14:0CoA) <-> FADH2 + Trans-Tetradec-2-enoyl-CoA  (cytosol)

6. 3-cis-2-trans-enoyl-CoA isomerase, EC 5.3.3.8
   Tetradecenoyl-CoA (n-C14:1CoA) <-> Trans-Tetradec-2-enoyl-CoA  (cytosol)
   Genes: WP_055266603.1

7. 3-hydroxyacyl-CoA dehydratase (3-hydroxytetradecanoyl-CoA), EC 4.2.1.74
   (S)-3-Hydroxytetradecanoyl-CoA <-> H2O + Trans-Tetradec-2-enoyl-CoA  (cytosol)
   Genes: WP_055266603.1

8. 3-cis-2-trans-enoyl-CoA isomerase, EC 5.3.3.8
   Hexadecenoyl-CoA (n-C16:1CoA) <-> Trans-Hexadec-2-enoyl-CoA  (cytosol)
   Genes: WP_055266603.1

9. 3-hydroxyacyl-CoA dehydratase (3-hydroxyhexadecanoyl-CoA), EC 4.2.1.74
   (S)-3-Hydroxyhexadecanoyl-CoA <-> H2O + Trans-Hexadec-2-enoyl-CoA  (cytosol)
   Genes: WP_055266603.1

10. 3-cis-2-trans-enoyl-CoA isomerase, EC 5.3.3.8
   Octadecenoyl-CoA (n-C18:1CoA) <-> Trans-Octadec-2-enoyl-CoA  (cytosol)
   Genes: WP_055266603.1

11. 3-hydroxyacyl-CoA dehydratase (3-hydroxyoctadecanoyl-CoA), EC 4.2.1.134
   (S)-3-Hydroxyoctadecanoyl-CoA <-> H2O + Trans-Octadec-2-enoyl-CoA  (cytosol)
   Genes: WP_055266603.1

12. 3-hydroxyacyl-CoA dehydrogenase (3-oxododecanoyl-CoA), EC 1.1.1.35
   3-Oxododecanoyl-CoA + H+ + NADH <-> (S)-3-Hydroxydodecanoyl-CoA + NAD+  (cytosol)
   Genes: WP_055266595.1

13. 3-hydroxyacyl-CoA dehydrogenase (3-oxotetradecanoyl-CoA), EC 1.1.1.35
   3-Oxotetradecanoyl-CoA + H+ + NADH <-> (S)-3-Hydroxytetradecanoyl-CoA + NAD+  (cytosol)
   Genes: WP_055266595.1

14. Acetyl-CoA C-acetyltransferase, EC 2.3.1.9
   2 Acetyl-CoA <-> Acetoacetyl-CoA + CoA  (cytosol)
   Genes: WP_055265641.1

15. 3-hydroxyacyl-CoA dehydrogenase (acetoacetyl-CoA), EC 1.1.1.35
   Acetoacetyl-CoA + H+ + NADH <-> (S)-3-Hydroxybutanoyl-CoA + NAD+  (cytosol)
   Genes: WP_055266595.1

16. Acetyl-CoA C-acyltransferase (butanoyl-CoA) (r), EC 2.3.1.9
   Acetyl-CoA + Butanoyl-CoA <-> 3-Oxohexanoyl-CoA + CoA  (cytosol)
   Genes: WP_055265641.1

17. 3-hydroxyacyl-CoA dehydrogenase (3-oxohexanoyl-CoA), EC 1.1.1.35
   3-Oxohexanoyl-CoA + H+ + NADH <-> (S)-3-Hydroxyhexanoyl-CoA + NAD+  (cytosol)
   Genes: WP_055266595.1

18. 3-hydroxyacyl-CoA dehydratase (3-hydroxyhexanoyl-CoA), EC 4.2.1.74
   (S)-3-Hydroxyhexanoyl-CoA <-> H2O + Trans-Hex-2-enoyl-CoA  (cytosol)
   Genes: WP_055266603.1

19. Acetyl-CoA C-acyltransferase (hexanoyl-CoA) (r), EC 2.3.1.9
   Acetyl-CoA + Hexanoyl-CoA (n-C6:0CoA) <-> 3-Oxooctanoyl-CoA + CoA  (cytosol)

20. 3-hydroxyacyl-CoA dehydrogenase (3-oxooctanoyl-CoA), EC 1.1.1.35
   3-Oxooctanoyl-CoA + H+ + NADH <-> (S)-3-Hydroxyoctanoyl-CoA + NAD+  (cytosol)
   Genes: WP_055266595.1

21. Acetyl-CoA C-acyltransferase (octanoyl-CoA) (r), EC 2.3.1.9
   Acetyl-CoA + Octanoyl-CoA (n-C8:0CoA) <-> 3-Oxodecanoyl-CoA + CoA  (cytosol)

22. 3-hydroxyacyl-CoA dehydrogenase (3-oxodecanoyl-CoA), EC 1.1.1.35
   3-Oxodecanoyl-CoA + H+ + NADH <-> (S)-3-Hydroxydecanoyl-CoA + NAD+  (cytosol)
   Genes: WP_055266595.1

23. 3-hydroxyacyl-CoA dehydratase (3-hydroxydecanoyl-CoA), EC 4.2.1.74
   (S)-3-Hydroxydecanoyl-CoA <-> Trans-Dec-2-enoyl-CoA + H2O  (cytosol)
   Genes: WP_055266603.1

24. Acetyl-CoA C-acyltransferase (tetradecanoyl-CoA) (r), EC 2.3.1.9
   Acetyl-CoA + Tetradecanoyl-CoA (n-C14:0CoA) <-> 3-Oxohexadecanoyl-CoA + CoA  (cytosol)

25. 3-hydroxyacyl-CoA dehydrogenase (3-oxohexadecanoyl-CoA), EC 1.1.1.35
   3-Oxohexadecanoyl-CoA + H+ + NADH <-> (S)-3-Hydroxyhexadecanoyl-CoA + NAD+  (cytosol)
   Genes: WP_055266595.1

26. Acetyl-CoA acyltransferase (hexadecanoyl-CoA), (r)
   3-Oxooctadecanoyl-CoA + CoA <-> Acetyl-CoA + Palmitoyl-CoA (n-C16:0CoA)  (cytosol)

27. Acetyl-CoA carboxylase, EC 6.4.1.2
   Acetyl-CoA + ATP + Bicarbonate -> ADP + H+ + Malonyl-CoA + Phosphate  (cytosol)
   Genes: WP_055263358.1 and WP_055263362.1 and WP_055263364.1 and WP_055263366.1

28. Malonyl-CoA-ACP transacylase, EC 2.3.1.86
   Acyl carrier protein + Malonyl-CoA <-> CoA + Malonyl-[acyl-carrier protein]  (cytosol)
   Genes: WP_032118133.1 and WP_055263352.1

29. Beta-ketoacyl-ACP synthase, EC 2.3.1.86
   Acetyl-ACP + H+ + Malonyl-[acyl-carrier protein] -> Acyl carrier protein + Acetoacetyl-ACP + CO2  (cytosol)
   Genes: WP_055263356.1

30. Acetyl-CoA ACP transacylase, EC 2.3.1.86
   Acyl carrier protein + Acetyl-CoA <-> Acetyl-ACP + CoA  (cytosol)
   Genes: WP_032118133.1 and WP_055263346.1

31. Beta-ketoacyl-ACP synthase (2), EC 2.3.1.180
   Acetyl-CoA + H+ + Malonyl-[acyl-carrier protein] -> Acetoacetyl-ACP + CO2 + CoA  (cytosol)
   Genes: WP_055263346.1

32. 3-hydroxyacyl-CoA dehydrogenase (3-oxooctadecanoyl-CoA), peroxisomal, EC 1.1.1.35
   3-Oxooctadecanoyl-CoA + H+ + NADH <-> (S)-3-Hydroxyoctadecanoyl-CoA + NAD+  (cytosol)
   Genes: WP_055266595.1

33. 3-hydroxyacyl-CoA dehydrogenase (3-oxooctadecanoyl-CoA), EC 1.1.1.35
   (S)-3-Hydroxyoctadecanoyl-CoA + NAD+ -> 3-Oxooctadecanoyl-CoA + H+ + NADH  (cytosol)